Cardiolipin Biosynthesis CL(18:1(9Z)/20:2(11Z,14Z)/18:4(6Z,9Z,12Z,15Z)/16:1(9Z)) (SMP0292668)

Organism: Mus musculus
Category: Metabolite Pathway / Metabolic

Reactions among these elements:
1. Dihydroxyacetone phosphate + NADH => Glycerol 3-phosphate + NAD; catalyst: Glycerol-3-phosphate dehydrogenase [NAD(+)], cytoplasmic (Gpd1)
2. Oleoyl-CoA + Glycerol 3-phosphate => Coenzyme A + LysoPA(18:1(9Z)/0:0); catalyst: Glycerol-3-phosphate acyltransferase (Gpam), glycerol-3-phosphate acyltransferase
3. LysoPA(18:1(9Z)/0:0) + Eicosadienoyl-CoA => Coenzyme A + PA(18:1(9Z)/20:2(11Z,14Z)); catalyst: 1-Acyl-sn-glycerol-3-phosphate acyltransferase epsilon

Proteins:
Glycerol-3-phosphate dehydrogenase [NAD(+)], cytoplasmic (Gpd1, P13707); Glycerol-3-phosphate dehydrogenase [NAD(+)], cytoplasmic (Gpd1, Q5DTS5); 1-Acyl-sn-glycerol-3-phosphate acyltransferase epsilon (Agpat5, Q9D1E8); 1-acyl-sn-glycerol-3-phosphate acyltransferase epsilon (Agpat5, Q8CGN6); Phosphatidate cytidylyltransferase 2 (Cds2, Q99L43); Phosphatidate cytidylyltransferase 2 (Cds2, Q6NSU1); CDP-diacylglycerol--glycerol-3-phosphate 3-phosphatidyltransferase, mitochondrial (Pgs1, Q8BHF7); CDP-diacylglycerol--glycerol-3-phosphate 3-phosphatidyltransferase, mitochondrial (Pgs1, Q8R4R7); Phosphatidylglycerophosphatase and protein-tyrosine phosphatase 1 (Ptpmt1, Q66GT5); Phosphatidylglycerophosphatase and protein-tyrosine phosphatase 1 (Ptpmt1, Q9D622); Glycerol-3-phosphate acyltransferase; Cardiolipin synthase

Genes in the diagram:
Gpam, Crls1

Metabolites:
Coenzyme A; Cytidine monophosphate; Cytidine triphosphate; Dihydroxyacetone phosphate; Eicosadienoyl-CoA; Glycerol 3-phosphate; Hydrogen Ion; LysoPA(18:1(9Z)/0:0); NAD; NADH; Oleoyl-CoA; PA(18:1(9Z)/20:2(11Z,14Z)); PG(16:0/16:0); Phosphate; Pyrophosphate; Water

Summary:
Cardiolipin (CL) is an important component of the inner mitochondrial membrane where it constitutes about 20% of the total lipid composition. It is essential for the optimal function of numerous enzymes that are involved in mitochondrial energy metabolism (Wikipedia). Cardiolipin biosynthesis occurs mainly in the mitochondria, but there also exists an alternative synthesis route for CDP-diacylglycerol that takes place in the endoplasmic reticulum. This second route may supplement this pathway. All membrane-localized enzymes are coloured dark green in the image. First, dihydroxyacetone phosphate (or glycerone phosphate) from glycolysis is used by the cytosolic enzyme glycerol-3-phosphate dehydrogenase [NAD(+)] to synthesize sn-glycerol 3-phosphate. Second, the mitochondrial outer membrane enzyme glycerol-3-phosphate acyltransferase esterifies an acyl-group to the sn-1 position of sn-glycerol 3-phosphate to form 1-acyl-sn-glycerol 3-phosphate (lysophosphatidic acid or LPA). Third, the enzyme 1-acyl-sn-glycerol-3-phosphate acyltransferase converts LPA into phosphatidic acid (PA or 1,2-diacyl-sn-glycerol 3-phosphate) by esterifying an acyl-group to the sn-2 position of the glycerol backbone. PA is then transferred to the inner mitochondrial membrane to continue cardiolipin synthesis. Fourth, magnesium-dependent phosphatidate cytidylyltransferase catalyzes the conversion of PA into CDP-diacylglycerol. Fifth, CDP-diacylglycerol--glycerol-3-phosphate 3-phosphatidyltransferase synthesizes phosphatidylglycerophosphate (PGP). Sixth, phosphatidylglycerophosphatase and protein-tyrosine phosphatase dephosphorylates PGP to form phosphatidylglycerol (PG). Last, cardiolipin synthase catalyzes the synthesis of cardiolipin by transferring a phosphatidyl group from a second CDP-diacylglycerol to PG. It requires a divalent metal cation cofactor.

References:
PMID 3027100, PMID 3755721, PMID 3015943, PMID 1721057, PMID 16682971, PMID 16141072